ATP-driven transport in an organism or community that the file does not name
Subsystem of 1234 (emmaatlls/git_repository_emma), a genome-scale metabolic model of an organism or community that the file does not name. It holds 12 reactions and 17 genes.
The model file names no subsystems; reactions are grouped by the subsystem or pathway that their identifiers have in BiGG, VMH, KEGG or MetaCyc, so a group may be only a fragment of its pathway.

- L-Arginine [extracellular space] + ATP [cytosol] + H2O [cytosol] → ADP [cytosol] + L-Arginine [cytosol] + H+ [cytosol] + Phosphate [cytosol]. L-arginine transport via ABC system (EC 3.6.3.21), encoded by ECPGAH_04917 or ECPGAH_05591 or ECPGAH_05613 or (ECPGAH_04918 and ECPGAH_05613) or (ECPGAH_01928 and ECPGAH_04917 and ECPGAH_05363).
- L-Asparagine [extracellular space] + ATP [cytosol] + H2O [cytosol] → ADP [cytosol] + L-Asparagine [cytosol] + H+ [cytosol] + Phosphate [cytosol]. L-asparagine transport via ABC system, encoded by ECPGAH_04917 or ECPGAH_05591 or ECPGAH_05613.
- ATP [cytosol] + Glycine [extracellular space] + H2O [cytosol] → ADP [cytosol] + Glycine [cytosol] + H+ [cytosol] + Phosphate [cytosol]. Glycine transport via ABC system, encoded by ECPGAH_04917 or ECPGAH_05591 or ECPGAH_05613.
- ATP [cytosol] + H2O [cytosol] + L-Lysine [extracellular space] → ADP [cytosol] + H+ [cytosol] + L-Lysine [cytosol] + Phosphate [cytosol]. L-lysine transport via ABC system (EC 3.6.3.21), encoded by ECPGAH_04617 or ECPGAH_04917 or ECPGAH_05591 or ECPGAH_05613.
- ATP [cytosol] + H2O [cytosol] + Sodium [extracellular space] → ADP [cytosol] + H+ [cytosol] + Sodium [cytosol] + Phosphate [cytosol]. NAabc, encoded by ECPGAH_00955.
- ATP [cytosol] + H2O [cytosol] + Nitrate [extracellular space] → ADP [cytosol] + H+ [cytosol] + Nitrate [cytosol] + Phosphate [cytosol]. NO3abc, encoded by ECPGAH_05268 or (ECPGAH_02904 and ECPGAH_04471) or (ECPGAH_03060 and ECPGAH_03434).
- ATP [cytosol] + H2O [cytosol] + L-Phenylalanine [extracellular space] → ADP [cytosol] + H+ [cytosol] + L-Phenylalanine [cytosol] + Phosphate [cytosol]. PHEabc, encoded by ECPGAH_04917 or ECPGAH_05591 or ECPGAH_05613.
- ATP [cytosol] + H2O [cytosol] + Raffinose [extracellular space] → ADP [cytosol] + H+ [cytosol] + Phosphate [cytosol] + Raffinose [cytosol]. Raffinose transport via ABC system (import), encoded by ECPGAH_05726.
- ATP [cytosol] + H2O [cytosol] + L-Serine [extracellular space] → ADP [cytosol] + H+ [cytosol] + Phosphate [cytosol] + L-Serine [cytosol]. L-serine transport via ABC system, encoded by ECPGAH_04917 or ECPGAH_05591 or ECPGAH_05613.
- ATP [cytosol] + H2O [cytosol] + L-Threonine [extracellular space] → ADP [cytosol] + H+ [cytosol] + Phosphate [cytosol] + L-Threonine [cytosol]. L-threonine transport via ABC system, encoded by ECPGAH_04917 or ECPGAH_05591 or ECPGAH_05613 or (ECPGAH_03025 and ECPGAH_04718 and ECPGAH_04721).
- ATP [cytosol] + H2O [cytosol] + L-Tryptophan [extracellular space] → ADP [cytosol] + H+ [cytosol] + Phosphate [cytosol] + L-Tryptophan [cytosol]. TRPabc, encoded by ECPGAH_04917 or ECPGAH_05591 or ECPGAH_05613.
- ATP [cytosol] + H2O [cytosol] + L-Tyrosine [extracellular space] → ADP [cytosol] + H+ [cytosol] + Phosphate [cytosol] + L-Tyrosine [cytosol]. TYRabc, encoded by ECPGAH_04917 or ECPGAH_05591 or ECPGAH_05613.